AGORA2 Capnocytophaga sp oral taxon 336 str F0502: Heme synthesis
Organism: Capnocytophaga sp oral taxon 336 str F0502
7 reactions and 7 genes.

- Fe2+ + Protoporphyrin -> 2 proton + Protoheme in the cytosol. Ferrochelatase, Cytosol, encoded by HMPREF1528_RS10480.
- L-Glutamate 1-semialdehyde <-> 5-Amino-4-oxopentanoate in the cytosol. glutamate-1-semialdehyde aminotransferase (EC 5.4.3.8), encoded by HMPREF1528_RS01580 or HMPREF1528_RS00430.
- 2 5-Amino-4-oxopentanoate -> 2 Water + proton + Porphobilinogen in the cytosol. Porphobilinogen Synthase (EC 4.2.1.24), encoded by HMPREF1528_RS03135.
- Water + 4 Porphobilinogen -> Hydroxymethylbilane + 4 Ammonium in the cytosol. Hydroxymethylbilane Synthase (EC 2.5.1.61, 4.3.1.8), encoded by HMPREF1528_RS05730.
- 4 proton + Uroporphyrinogen III -> 4 Carbon dioxide + Coproporphyrinogen III in the cytosol. Uroporphyrinogen Decarboxylase (Uroporphyrinogen Iii) (EC 4.1.1.37), encoded by HMPREF1528_RS07300.
- Coproporphyrinogen III + 2 proton + O2 -> 2 Carbon dioxide + 2 Water + Protoporphyrinogen IX in the cytosol. Coproporphyrinogen Oxidase (O2 Required) (EC 1.3.3.3), encoded by HMPREF1528_RS07405.
- UroporphyrinogenI + 4 proton -> 4 Carbon dioxide + Coproporphyrinogen I in the cytosol. uroporphyrinogen decarboxylase (uroporphyrinogen I) (EC 4.1.1.37), encoded by HMPREF1528_RS07300.